One subsystem of AGORA2 Streptococcus pneumoniae GA40028, a genome-scale metabolic model of Streptococcus pneumoniae GA40028, version 2.01: 4 reactions and 5 genes.

1. 4-Hydroxy-L-threonine synthase, EC 4.2.3.1
   H2O + O-Phospho-4-hydroxy-L-threonine -> 4-Hydroxy-L-threonine + phosphate  (cytosol)
   Genes: CN80_RS12810

2. Erythrose 4-phosphate dehydrogenase, EC 1.2.1.72
   D-Erythrose 4-phosphate + H2O + NAD+ <-> 4-Phospho-D-erythronate + 2 H+ + NADH  (cytosol)
   Genes: 760803.3.1834.peg

3. Pyridoxine biosynthesis glutamine amidotransferase, EC 2.4.2.-
   Glyceraldehyde 3-phosphate + L-glutamine + D-ribulose 5-phosphate(2-) -> L-glutamate + 3 H2O + H+ + phosphate + Pyridoxal 5-phosphate  (cytosol)
   Genes: CN80_RS07060 or CN80_RS07055

4. Pyridoxal Kinase, EC 2.7.1.35
   ATP + Pyridoxal -> ADP + H+ + Pyridoxal 5-phosphate  (cytosol)
   Genes: 760803.3.1405_12.peg

Genes: CN80_RS12810, 760803.3.1834.peg, CN80_RS07060, CN80_RS07055, 760803.3.1405_12.peg

Subsystem: Vitamin B6 metabolism